A KEGG organism pathway
Organism: Acinetobacter sp. Tol 5 (Prokaryotes > Bacteria > other Gammaproteobacteria > Acinetobacter)
Derived from the reference map by orthology, which does not show that the pathway is active here.

Reactions:
* di-trans,poly-cis-Undecaprenyl diphosphate => di-trans,poly-cis-Undecaprenyl phosphate. di-trans,poly-cis-Undecaprenyl diphosphate + H2O <=> di-trans,poly-cis-Undecaprenyl phosphate + Orthophosphate (R05627, EC 3.6.1.27). Catalysed by undecaprenyl-diphosphatase: bacA_1 (TOL5_07410), bacA_2 (TOL5_30790), bacA_3 (TOL5_33350); undecaprenyl-diphosphatase: pgpB_2 (TOL5_36700).

Name of this pathway: Teichoic acid biosynthesis - Acinetobacter sp. Tol 5
KEGG pathway aciz00552
Class: Metabolism > Glycan biosynthesis and metabolism

Teichoic acids (TAs) are a class of cell surface glycopolymers found in the cell wall of Gram-positive bacteria. They are anionic polymers consisting of glycerol phosphate (GroP) or ribitol phosphate (RboP) repeat units linked by phosphodiester bonds. There are two types of teichoic acids: wall teichoic acid (WTA), which is attached to peptidoglycan by a disaccharide linkage unit, and lipoteichoic acid (LTA), which is attached to the plasma membrane by the Glc-DAG anchor. The repat units of both WTA and LTA may further be modified by glycosyl residues and/or D-alanine esters, generating structural variations.
